Phenylobacterium-zucineum (paromita98/RECONSTRUCTION-OF-GENOME-SCALE-METABOLIC-MODEL): L-glutamate degradation II
Organism: Phenylobacterium zucineum
8 reactions and 3 genes.

reaction | equation | compartment | EC | gene rule | PMID
L-Aspartate:2-oxoglutarate aminotransferase | 2-Oxoglutarate + L-Aspartate ⇌ L-Glutamate + Oxaloacetate | cytosol | 2.6.1.1 | NC_011144_1_2597668_2598834 | -
L-Phenylalanine:2-oxoglutarate aminotransferase | 2-Oxoglutarate + L-Phenylalanine ⇌ L-Glutamate + Phenylpyruvate | cytosol | 2.6.1.1, 2.6.1.57, 2.6.1.27 | NC_011144_1_1853966_1852809 or NC_011144_1_2597668_2598834 | -
L-Tyrosine:2-oxoglutarate aminotransferase | 2-Oxoglutarate + L-Tyrosine ⇌ L-Glutamate + p-hydroxyphenylpyruvate | cytosol | 2.6.1.1 | NC_011144_1_1853966_1852809 or NC_011144_1_2597668_2598834 | -
L-Cysteine:2-oxoglutarate aminotransferase | 2-Oxoglutarate + L-Cysteine ⇌ L-Glutamate + Mercaptopyruvate | cytosol | 2.6.1.1 | NC_011144_1_2597668_2598834 | -
L-Cysteate:2-oxoglutarate aminotransferase | 2-Oxoglutarate + L-Cysteate ⇌ L-Glutamate + 3-Sulfopyruvate | cytosol | 2.6.1.1 | NC_011144_1_2597668_2598834 | -
3-Sulfino-L-alanine:2-oxoglutarate aminotransferase | 2-Oxoglutarate + 3-Sulfinoalanine ⇌ L-Glutamate + 3-Sulfinopyruvate | cytosol | 2.6.1.1 | NC_011144_1_2597668_2598834 | -
L-erythro-4-Hydroxyglutamate:2-oxoglutarate aminotransferase | 2-Oxoglutarate + (2S,4R)-2-amino-4-hydroxypentanedioate ⇌ L-Glutamate + (2R)-2-hydroxy-4-oxopentanedioate | cytosol | 2.6.1.1 | NC_011144_1_2597668_2598834 | -
L-Aspartate ammonia-lyase | L-Aspartate → NH3 + Fumarate | cytosol | 4.3.1.1 | NC_011144_1_864980_863595 | -

Genes: NC_011144_1_2597668_2598834, NC_011144_1_864980_863595, NC_011144_1_1853966_1852809